Pathway: Cationic antimicrobial peptide (CAMP) resistance - Stutzerimonas stutzeri DSM 4166
KEGG pathway psr01503
Organism: Stutzerimonas stutzeri DSM 4166 (Prokaryotes > Bacteria > other Gammaproteobacteria > Stutzerimonas)
Derived from the reference map by orthology, which does not show that the pathway is active here.
Class: Human Diseases > Drug resistance: antimicrobial

Interactions and regulation (reference wiring, genes placed by orthology)
- C18G peptide activates phoQ.
- phoQ activates phoP.
- PSTAA_2560 [cpxR] induces expression of amiB, mucD, dsbA and ppiA.
- ttgA/PSTAA_3307 [acrA] binds ttgB/PSTAA_3308 [acrB].
- The complex of ttgA/PSTAA_3307 [acrA] + ttgB/PSTAA_3308 [acrB] binds PSTAA_3926 [tolC].
- lpxA activates KDO2-lipid A.

Genes
- phoQ (PSTAA_0440): two-component sensor PhoQ [K07637; EC 2.7.13.3]
- phoP (PSTAA_0441): two-component response regulator PhoP [K07660]
- PSTAA_2560: DNA-binding response regulator [K07662]
- amiB (PSTAA_3764): N-acetylmuramoyl-L-alanine amidase [K01448; EC 3.5.1.28]
- mucD (PSTAA_1190): serine protease MucD precursor [K04771; EC 3.4.21.107]
- dsbA (PSTAA_4209): thiol:disulfide interchange protein DsbA [K03673; EC 1.8.4.15]
- ppiA (PSTAA_2810): peptidyl-prolyl cis-trans isomerase A [K03767; EC 5.2.1.8]
- ttgA (PSTAA_4090): multidrug/solvent RND membrane fusion protein [K03585]
- PSTAA_3307: RND efflux membrane fusion protein precursor [K03585]
- ttgB (PSTAA_4089): multidrug/solvent RND transporter TtgB [K18138]
- PSTAA_3308: multidrug efflux protein [K18138]
- PSTAA_3926: outer membrane efflux protein TolC, putative [K12340]
- lpxA (PSTAA_1572): UDP-N-acetylglucosamine acyltransferase [K00677; EC 2.3.1.129]
